Glycerophospholipid metabolism in Chlamydomonas reinhardtii
Subsystem of Chang2011_MetabolicNetworkReconstruction_ChlamydomonasReinhardtii (WiFuchs/cvmax), a genome-scale metabolic model of Chlamydomonas reinhardtii. It holds 73 reactions and 35 genes.

1. CDP-diacylglycerol synthetase (18:1(11Z)/16:0)
   CTP + 3 H+ + 1-(11Z)-octadecenoyl,2-hexadecanoyl-sn-glycerol 3-phosphate -> CDP-1-(9Z)-octadecenoyl,2-hexadecanoyl-sn-glycerol + Diphosphate  (cytosol)
   Genes: CRv4_Au5.s12.g2861.t1 or CRv4_Au5.s3.g10871.t1

2. CDP-diacylglycerol: myo-inositol 3-phosphatidyltransferase (18:1(11Z)/16:0)
   CDP-1-(9Z)-octadecenoyl,2-hexadecanoyl-sn-glycerol + myo-Inositol -> CMP + 2 H+ + 1-Phosphatidyl-D-myo-inositol (1-(11Z)-octadecenoyl,2-hexadecanoyl, 18:1(11Z)/16:0)  (cytosol)
   Genes: CRv4_Au5.s10.g48.t1

3. phosphatidylglycerolphosphate synthase (18:1(11Z)/16:0)
   CDP-1-(9Z)-octadecenoyl,2-hexadecanoyl-sn-glycerol + Glycerol 3-phosphate -> CMP + Phosphatidylglycerophosphate (1-(11Z)-octadecenoyl,2-hexadecanoyl, 18:1(11Z)/16:0)  (cytosol)
   Genes: CRv4_Au5.s11.g2527.t1 or CRv4_Au5.s13.g5152.t1

4. phosphatidylglycerol phosphate phosphatase (18:1(11Z)/16:0)
   H2O + Phosphatidylglycerophosphate (1-(11Z)-octadecenoyl,2-hexadecanoyl, 18:1(11Z)/16:0) -> 2 H+ + Phosphatidylglycerol (1-(11Z)-octadecenoyl,2-hexadecanoyl, 18:1(11Z)/16:0) + Phosphate  (cytosol)

5. CDP-diacylglycerol synthetase (18:1(11Z)/16:0), chloroplast
   CTP + 2 H+ + 1-(11Z)-octadecenoyl,2-hexadecanoyl-sn-glycerol 3-phosphate -> CDP-1-(9Z)-octadecenoyl,2-hexadecanoyl-sn-glycerol + Diphosphate  (chloroplast)
   Genes: CRv4_Au5.s12.g2861.t1 or CRv4_Au5.s3.g10871.t1

6. phosphatidylglycerolphosphate synthase (18:1(11Z)/16:0), chloroplast
   CDP-1-(9Z)-octadecenoyl,2-hexadecanoyl-sn-glycerol + Glycerol 3-phosphate -> CMP + Phosphatidylglycerophosphate (1-(11Z)-octadecenoyl,2-hexadecanoyl, 18:1(11Z)/16:0)  (chloroplast)
   Genes: CRv4_Au5.s11.g2527.t1 or CRv4_Au5.s13.g5152.t1

7. phosphatidylglycerol phosphate phosphatase (18:1(11Z)/16:0), chloroplast
   H2O + Phosphatidylglycerophosphate (1-(11Z)-octadecenoyl,2-hexadecanoyl, 18:1(11Z)/16:0) -> 2 H+ + Phosphatidylglycerol (1-(11Z)-octadecenoyl,2-hexadecanoyl, 18:1(11Z)/16:0) + Phosphate  (chloroplast)

8. phosphatidylglycerol palmitate-delta3t-desaturase (18:1(11Z)/16:1(3E))
   Oxidized ferredoxin + 4 NADPH + O2 + Phosphatidylglycerol (1-(11Z)-octadecenoyl,2-hexadecanoyl, 18:1(11Z)/16:0) -> Reduced ferredoxin + 2 H2O + 4 NADP+ + Phosphatidylglycerol (1-(11Z)-octadecenoyl,2-(3E)-hexadecenoyl, 18:1(11Z)/16:1(3E))  (chloroplast)
   Genes: CRv4_Au5.s16.g6229.t1 or CRv4_Au5.s17.g7064.t1 or CRv4_Au5.s3.g10824.t1 or CRv4_Au5.s6.g13523.t1 or CRv4_Au5.s7.g14133.t1

9. CDP-diacylglycerol synthetase (18:1(9Z)/16:0)
   CTP + 3 H+ + 1-(9Z)-octadecenoyl,2-hexadecanoyl-sn-glycerol 3-phosphate -> CDP-1-(11Z)-octadecenoyl,2-hexadecanoyl-sn-glycerol + Diphosphate  (cytosol)
   Genes: CRv4_Au5.s12.g2861.t1 or CRv4_Au5.s3.g10871.t1

10. CDP-diacylglycerol: myo-inositol 3-phosphatidyltransferase (18:1(9Z)/16:0)
   CDP-1-(11Z)-octadecenoyl,2-hexadecanoyl-sn-glycerol + myo-Inositol -> CMP + 2 H+ + 1-Phosphatidyl-D-myo-inositol (1-(9Z)-octadecenoyl,2-hexadecanoyl, 18:1(9Z)/16:0)  (cytosol)
   Genes: CRv4_Au5.s10.g48.t1

11. phosphatidylglycerolphosphate synthase (18:1(9Z)/16:0)
   CDP-1-(11Z)-octadecenoyl,2-hexadecanoyl-sn-glycerol + Glycerol 3-phosphate -> CMP + Phosphatidylglycerophosphate (1-(9Z)-octadecenoyl,2-hexadecanoyl, 18:1(9Z)/16:0)  (cytosol)
   Genes: CRv4_Au5.s11.g2527.t1 or CRv4_Au5.s13.g5152.t1

12. phosphatidylglycerol phosphate phosphatase (18:1(9Z)/16:0)
   H2O + Phosphatidylglycerophosphate (1-(9Z)-octadecenoyl,2-hexadecanoyl, 18:1(9Z)/16:0) -> 2 H+ + Phosphatidylglycerol (1-(9Z)-octadecenoyl,2-hexadecanoyl, 18:1(9Z)/16:0) + Phosphate  (cytosol)

13. CDP-diacylglycerol synthetase (18:1(9Z)/16:0), chloroplast
   CTP + 2 H+ + 1-(9Z)-octadecenoyl,2-hexadecanoyl-sn-glycerol 3-phosphate -> CDP-1-(11Z)-octadecenoyl,2-hexadecanoyl-sn-glycerol + Diphosphate  (chloroplast)
   Genes: CRv4_Au5.s12.g2861.t1 or CRv4_Au5.s3.g10871.t1

14. phosphatidylglycerolphosphate synthase (18:1(9Z)/16:0), chloroplast
   CDP-1-(11Z)-octadecenoyl,2-hexadecanoyl-sn-glycerol + Glycerol 3-phosphate -> CMP + Phosphatidylglycerophosphate (1-(9Z)-octadecenoyl,2-hexadecanoyl, 18:1(9Z)/16:0)  (chloroplast)
   Genes: CRv4_Au5.s11.g2527.t1 or CRv4_Au5.s13.g5152.t1

15. phosphatidylglycerol phosphate phosphatase (18:1(9Z)/16:0), chloroplast
   H2O + Phosphatidylglycerophosphate (1-(9Z)-octadecenoyl,2-hexadecanoyl, 18:1(9Z)/16:0) -> 2 H+ + Phosphatidylglycerol (1-(9Z)-octadecenoyl,2-hexadecanoyl, 18:1(9Z)/16:0) + Phosphate  (chloroplast)

16. phosphatidylglycerol palmitate-delta3t-desaturase (18:1(9Z)/16:1(3E))
   Oxidized ferredoxin + 4 NADPH + O2 + Phosphatidylglycerol (1-(9Z)-octadecenoyl,2-hexadecanoyl, 18:1(9Z)/16:0) -> Reduced ferredoxin + 2 H2O + 4 NADP+ + Phosphatidylglycerol (1-(9Z)-octadecenoyl,2-(3E)-hexadecenoyl, 18:1(9Z)/16:1(3E))  (chloroplast)
   Genes: CRv4_Au5.s16.g6229.t1 or CRv4_Au5.s17.g7064.t1 or CRv4_Au5.s3.g10824.t1 or CRv4_Au5.s6.g13523.t1 or CRv4_Au5.s7.g14133.t1

17. omega-6 desaturase (18:2(9Z,12Z)/16:0) (PG)
   Oxidized ferredoxin + 4 NADPH + O2 + Phosphatidylglycerol (1-(9Z)-octadecenoyl,2-hexadecanoyl, 18:1(9Z)/16:0) -> Reduced ferredoxin + 2 H2O + 4 NADP+ + Phosphatidylglycerol (1-(9Z,12Z)-octadecadienoyl,2-hexadecanoyl, 18:2(9Z,12Z)/16:0)  (chloroplast)
   Genes: (CRv4_Au5.s13.g4871.t1 and CRv4_Au5.s16.g6229.t1) or (CRv4_Au5.s13.g4871.t1 and CRv4_Au5.s17.g7064.t1) or (CRv4_Au5.s13.g4871.t1 and CRv4_Au5.s3.g10824.t1) or (CRv4_Au5.s13.g4871.t1 and CRv4_Au5.s6.g13523.t1) or (CRv4_Au5.s13.g4871.t1 and CRv4_Au5.s7.g14133.t1)

18. phosphatidylglycerol palmitate-delta3t-desaturase (18:2(9Z,12Z)/16:1(3E))
   Oxidized ferredoxin + 4 NADPH + O2 + Phosphatidylglycerol (1-(9Z,12Z)-octadecadienoyl,2-hexadecanoyl, 18:2(9Z,12Z)/16:0) -> Reduced ferredoxin + 2 H2O + 4 NADP+ + Phosphatidylglycerol (1-(9Z,12Z)-octadecadienoyl,2-(3E)-hexadecenoyl, 18:2(9Z,12Z)/16:1(3E))  (chloroplast)
   Genes: CRv4_Au5.s16.g6229.t1 or CRv4_Au5.s17.g7064.t1 or CRv4_Au5.s3.g10824.t1 or CRv4_Au5.s6.g13523.t1 or CRv4_Au5.s7.g14133.t1

19. omega-3 desaturase (18:3(9Z,12Z,15Z)/16:0) (PG)
   Oxidized ferredoxin + 4 NADPH + O2 + Phosphatidylglycerol (1-(9Z,12Z)-octadecadienoyl,2-hexadecanoyl, 18:2(9Z,12Z)/16:0) -> Reduced ferredoxin + 2 H2O + 4 NADP+ + Phosphatidylglycerol (1-(9Z,12Z,15Z)-octadecatrienoyl,2-hexadecanoyl, 18:3(9Z,12Z,15Z)/16:0)  (chloroplast)
   Genes: (CRv4_Au5.s1.g1737.t1 and CRv4_Au5.s16.g6229.t1) or (CRv4_Au5.s1.g1737.t1 and CRv4_Au5.s17.g7064.t1) or (CRv4_Au5.s1.g1737.t1 and CRv4_Au5.s3.g10824.t1) or (CRv4_Au5.s1.g1737.t1 and CRv4_Au5.s6.g13523.t1) or (CRv4_Au5.s1.g1737.t1 and CRv4_Au5.s7.g14133.t1)

20. phosphatidylglycerol palmitate-delta3t-desaturase (18:3(9Z,12Z,15Z)/16:1(3E))
   Oxidized ferredoxin + 4 NADPH + O2 + Phosphatidylglycerol (1-(9Z,12Z,15Z)-octadecatrienoyl,2-hexadecanoyl, 18:3(9Z,12Z,15Z)/16:0) -> Reduced ferredoxin + 2 H2O + 4 NADP+ + Phosphatidylglycerol (1-(9Z,12Z,15Z)-octadecatrienoyl,2-(3E)-hexadecenoyl, 18:3(9Z,12Z,15Z)/16:1(3E))  (chloroplast)
   Genes: CRv4_Au5.s16.g6229.t1 or CRv4_Au5.s17.g7064.t1 or CRv4_Au5.s3.g10824.t1 or CRv4_Au5.s6.g13523.t1 or CRv4_Au5.s7.g14133.t1

21. glycerol-3-phosphate dehydrogenase (NAD), EC 1.1.1.8, 1.1.1.94
   Dihydroxyacetone phosphate + H+ + NADH <-> Glycerol 3-phosphate + NAD+  (chloroplast)
   Genes: CRv4_Au5.s1.g2028.t1 or CRv4_Au5.s1.g2031.t1 or CRv4_Au5.s10.g86.t1 or CRv4_Au5.s2.g9247.t1

22. glycerol-3-phosphate dehydrogenase [NAD(P)], EC 1.1.1.94
   Dihydroxyacetone phosphate + H+ + NADPH <-> Glycerol 3-phosphate + NADP+  (chloroplast)
   Genes: CRv4_Au5.s2.g9247.t1

23. glycerol-3-phosphate oxidase, EC 1.1.3.21
   Dihydroxyacetone phosphate + Hydrogen peroxide <-> Glycerol 3-phosphate + O2  (chloroplast)
   Genes: CRv4_Au5.s13.g4614.t1

24. serine decarboxylase, EC 4.1.1
   H+ + L-Serine -> CO2 + Ethanolamine  (cytosol)
   Genes: CRv4_Au5.s1.g1730.t1

25. ethanolamine kinase, EC 2.7.1.82
   ATP + Ethanolamine -> ADP + Ethanolamine phosphate + H+  (cytosol)
   Genes: CRv4_Au5.s6.g13229.t1

26. CTP: phosphatidylethanolamine cytidylyltransferase, EC 2.7.7.14
   CTP + Ethanolamine phosphate + H+ -> CDPethanolamine + Diphosphate  (cytosol)
   Genes: CRv4_Au5.s12.g3844.t1

27. CDP-ethanolamine: diacylglycerol ethanolamine phosphotransferase (18:0/18:1(9Z))
   1,2-Diacyl-sn-glycerol (1-octadecanoyl,2-(9Z)-octadecenoyl, 18:0/18:1(9Z)) + CDPethanolamine -> CMP + H+ + phosphatidylethanolamine (18:0/18:1(9Z))  (cytosol)
   Genes: CRv4_Au5.s12.g3833.t1

28. phospholipase A2 (18:0/18:1(9Z))
   H2O + phosphatidylethanolamine (18:0/18:1(9Z)) -> 1-Acyl-sn-glycero-3-phosphoethanolamine (18:0) + H+ + octadecenoate (18:1(9Z))  (cytosol)
   Genes: CRv4_Au5.s10.g155.t1 or CRv4_Au5.s2.g8700.t1 or CRv4_Au5.s3.g10664.t1

29. 1-acylglycerophosphoethanolamine O-acyltransferase (18:0/18:1(9Z))
   1-Acyl-sn-glycero-3-phosphoethanolamine (18:0) + (9Z)-octadecenoyl-coa -> CoA + phosphatidylethanolamine (18:0/18:1(9Z))  (cytosol)
   Genes: CRv4_Au5.s17.g7191.t1 or CRv4_Au5.s3.g10800.t1 or CRv4_Au5.s65.g13657.t1

30. phospholipase D (18:0/18:1(9Z))
   H2O + phosphatidylethanolamine (18:0/18:1(9Z)) -> Ethanolamine + H+ + 1-octadecanoyl,2-(9Z)-octadecenoyl-sn-glycerol 3-phosphate  (cytosol)
   Genes: CRv4_Au5.s13.g4899.t1

31. 1-acylglycerophosphoethanolamine O-acyltransferase (18:0/18:2(9Z,12Z))
   1-Acyl-sn-glycero-3-phosphoethanolamine (18:0) + linoleic coenzyme A -> CoA + phosphatidylethanolamine (18:0/18:2(9Z,12Z))  (cytosol)
   Genes: CRv4_Au5.s17.g7191.t1 or CRv4_Au5.s3.g10800.t1 or CRv4_Au5.s65.g13657.t1

32. phospholipase A2 (18:0/18:2(9Z,12Z))
   H2O + phosphatidylethanolamine (18:0/18:2(9Z,12Z)) -> 1-Acyl-sn-glycero-3-phosphoethanolamine (18:0) + H+ + linoleic acid (all cis C18:2) n-6  (cytosol)
   Genes: CRv4_Au5.s10.g155.t1 or CRv4_Au5.s2.g8700.t1 or CRv4_Au5.s3.g10664.t1

33. 1-acylglycerophosphoethanolamine O-acyltransferase (18:0/18:3(5Z,12Z,15Z))
   1-Acyl-sn-glycero-3-phosphoethanolamine (18:0) + pinolenyl-coa -> CoA + phosphatidylethanolamine (18:0/18:3(5Z,9Z,12Z))  (cytosol)
   Genes: CRv4_Au5.s17.g7191.t1 or CRv4_Au5.s3.g10800.t1 or CRv4_Au5.s65.g13657.t1

34. phospholipase A2 (18:0/18:3(5Z,12Z,15Z))
   H2O + phosphatidylethanolamine (18:0/18:3(5Z,9Z,12Z)) -> 1-Acyl-sn-glycero-3-phosphoethanolamine (18:0) + H+ + pinolenic acid (18:3(5Z,9Z,12Z))  (cytosol)
   Genes: CRv4_Au5.s10.g155.t1 or CRv4_Au5.s2.g8700.t1 or CRv4_Au5.s3.g10664.t1

35. 1-acylglycerophosphoethanolamine O-acyltransferase (18:0/18:4(5Z,9Z,12Z,15Z))
   1-Acyl-sn-glycero-3-phosphoethanolamine (18:0) + coniferonyl-coa -> CoA + phosphatidylethanolamine (18:0/18:4(5Z,9Z,12Z,15Z))  (cytosol)
   Genes: CRv4_Au5.s17.g7191.t1 or CRv4_Au5.s3.g10800.t1 or CRv4_Au5.s65.g13657.t1

36. phospholipase A2 (18:0/18:4(5Z,9Z,12Z,15Z))
   H2O + phosphatidylethanolamine (18:0/18:4(5Z,9Z,12Z,15Z)) -> 1-Acyl-sn-glycero-3-phosphoethanolamine (18:0) + coniferonic acid (18:4(5Z,9Z,12Z,15Z))  (cytosol)
   Genes: CRv4_Au5.s10.g155.t1 or CRv4_Au5.s2.g8700.t1 or CRv4_Au5.s3.g10664.t1

37. lysophospholipase (18:0)
   1-Acyl-sn-glycero-3-phosphoethanolamine (18:0) + H2O -> sn-Glycero-3-phosphoethanolamine + H+ + octadecanoate (n-C18:0)  (cytosol)
   Genes: CRv4_Au5.s1.g1012.t1 or CRv4_Au5.s10.g155.t1 or CRv4_Au5.s2.g9006.t1 or CRv4_Au5.s6.g12644.t1

38. glycerophosphodiester phosphodiesterase, EC 3.1.4.2, 3.1.4.46
   sn-Glycero-3-phosphoethanolamine + H2O -> Ethanolamine + Glycerol 3-phosphate + H+  (cytosol)
   Genes: CRv4_Au5.s16.g6730.t1 or CRv4_Au5.s16.g6731.t1 or CRv4_Au5.s17.g7043.t1 or CRv4_Au5.s3.g11213.t1

39. phospholipase D (18:0/18:4(5Z,9Z,12Z,15Z))
   H2O + phosphatidylethanolamine (18:0/18:4(5Z,9Z,12Z,15Z)) -> Ethanolamine + H+ + 1-octadecanoyl,2-(5Z,9Z,12Z,15Z)-octadecatetraenoyl-sn-glycerol 3-phosphate  (cytosol)
   Genes: CRv4_Au5.s13.g4899.t1

40. phospholipase D (18:0/18:3(5Z,12Z,15Z))
   H2O + phosphatidylethanolamine (18:0/18:3(5Z,9Z,12Z)) -> Ethanolamine + H+ + 1-octadecanoyl,2-(5Z,9Z,12Z)-octadecatrienoyl-sn-glycerol 3-phosphate  (cytosol)
   Genes: CRv4_Au5.s13.g4899.t1

41. phospholipase D (18:0/18:2(9Z,12Z))
   H2O + phosphatidylethanolamine (18:0/18:2(9Z,12Z)) -> Ethanolamine + H+ + 1-octadecanoyl,2-(9Z,12Z)-octadecadienoyl-sn-glycerol 3-phosphate  (cytosol)
   Genes: CRv4_Au5.s13.g4899.t1

42. CDP-ethanolamine: diacylglycerol ethanolamine phosphotransferase (18:1(11Z)/18:1(9Z))
   1,2-Diacyl-sn-glycerol (1-(11Z)-octadecenoyl,2-(9Z)-octadecenoyl, 18:1(11Z)/18:1(9Z)) + CDPethanolamine -> CMP + H+ + phosphatidylethanolamine (18:1(11Z)/18:1(9Z))  (cytosol)
   Genes: CRv4_Au5.s12.g3833.t1

43. phospholipase A2 (18:1(11Z)/18:1(9Z))
   H2O + phosphatidylethanolamine (18:1(11Z)/18:1(9Z)) -> 1-Acyl-sn-glycero-3-phosphoethanolamine (18:1(11Z)) + H+ + octadecenoate (18:1(9Z))  (cytosol)
   Genes: CRv4_Au5.s10.g155.t1 or CRv4_Au5.s2.g8700.t1 or CRv4_Au5.s3.g10664.t1

44. 1-acylglycerophosphoethanolamine O-acyltransferase (18:1(11Z)/18:1(9Z))
   1-Acyl-sn-glycero-3-phosphoethanolamine (18:1(11Z)) + (9Z)-octadecenoyl-coa -> CoA + phosphatidylethanolamine (18:1(11Z)/18:1(9Z))  (cytosol)
   Genes: CRv4_Au5.s17.g7191.t1 or CRv4_Au5.s3.g10800.t1 or CRv4_Au5.s65.g13657.t1

45. phospholipase D (18:1(11Z)/18:1(9Z))
   H2O + phosphatidylethanolamine (18:1(11Z)/18:1(9Z)) -> Ethanolamine + H+ + 1-(11Z)-octadecenoyl,2-(9Z)-octadecenoyl-sn-glycerol 3-phosphate  (cytosol)
   Genes: CRv4_Au5.s13.g4899.t1

46. 1-acylglycerophosphoethanolamine O-acyltransferase (18:1(11Z)/18:2(9Z,12Z))
   1-Acyl-sn-glycero-3-phosphoethanolamine (18:1(11Z)) + linoleic coenzyme A -> CoA + phosphatidylethanolamine (18:1(11Z)/18:2(9Z,12Z))  (cytosol)
   Genes: CRv4_Au5.s17.g7191.t1 or CRv4_Au5.s3.g10800.t1 or CRv4_Au5.s65.g13657.t1

47. phospholipase A2 (18:1(11Z)/18:2(9Z,12Z))
   H2O + phosphatidylethanolamine (18:1(11Z)/18:2(9Z,12Z)) -> 1-Acyl-sn-glycero-3-phosphoethanolamine (18:1(11Z)) + H+ + linoleic acid (all cis C18:2) n-6  (cytosol)
   Genes: CRv4_Au5.s10.g155.t1 or CRv4_Au5.s2.g8700.t1 or CRv4_Au5.s3.g10664.t1

48. 1-acylglycerophosphoethanolamine O-acyltransferase (18:1(11Z)/18:3(5Z,12Z,15Z))
   1-Acyl-sn-glycero-3-phosphoethanolamine (18:1(11Z)) + pinolenyl-coa -> CoA + phosphatidylethanolamine (18:1(11Z)/18:3(5Z,9Z,12Z))  (cytosol)
   Genes: CRv4_Au5.s17.g7191.t1 or CRv4_Au5.s3.g10800.t1 or CRv4_Au5.s65.g13657.t1

49. phospholipase A2 (18:1(11Z)/18:3(5Z,12Z,15Z))
   H2O + phosphatidylethanolamine (18:1(11Z)/18:3(5Z,9Z,12Z)) -> 1-Acyl-sn-glycero-3-phosphoethanolamine (18:1(11Z)) + H+ + pinolenic acid (18:3(5Z,9Z,12Z))  (cytosol)
   Genes: CRv4_Au5.s10.g155.t1 or CRv4_Au5.s2.g8700.t1 or CRv4_Au5.s3.g10664.t1

50. 1-acylglycerophosphoethanolamine O-acyltransferase (18:1(11Z)/18:4(5Z,9Z,12Z,15Z))
   1-Acyl-sn-glycero-3-phosphoethanolamine (18:1(11Z)) + coniferonyl-coa -> CoA + phosphatidylethanolamine (18:1(11Z)/18:4(5Z,9Z,12Z,15Z))  (cytosol)
   Genes: CRv4_Au5.s17.g7191.t1 or CRv4_Au5.s3.g10800.t1 or CRv4_Au5.s65.g13657.t1

51. phospholipase A2 (18:1(11Z)/18:4(5Z,9Z,12Z,15Z))
   H2O + phosphatidylethanolamine (18:1(11Z)/18:4(5Z,9Z,12Z,15Z)) -> 1-Acyl-sn-glycero-3-phosphoethanolamine (18:1(11Z)) + coniferonic acid (18:4(5Z,9Z,12Z,15Z))  (cytosol)
   Genes: CRv4_Au5.s10.g155.t1 or CRv4_Au5.s2.g8700.t1 or CRv4_Au5.s3.g10664.t1

52. lysophospholipase (18:1(11Z))
   1-Acyl-sn-glycero-3-phosphoethanolamine (18:1(11Z)) + H2O -> sn-Glycero-3-phosphoethanolamine + H+ + octadecenoate (18:1(11Z))  (cytosol)
   Genes: CRv4_Au5.s1.g1012.t1 or CRv4_Au5.s10.g155.t1 or CRv4_Au5.s2.g9006.t1 or CRv4_Au5.s6.g12644.t1

53. phospholipase D (18:1(11Z)/18:4(5Z,9Z,12Z,15Z))
   H2O + phosphatidylethanolamine (18:1(11Z)/18:4(5Z,9Z,12Z,15Z)) -> Ethanolamine + H+ + 1-(11Z)-octadecenoyl,2-(5Z,9Z,12Z,15Z)-octadecatetraenoyl-sn-glycerol 3-phosphate  (cytosol)
   Genes: CRv4_Au5.s13.g4899.t1

54. phospholipase D (18:1(11Z)/18:3(5Z,12Z,15Z))
   H2O + phosphatidylethanolamine (18:1(11Z)/18:3(5Z,9Z,12Z)) -> Ethanolamine + H+ + 1-(11Z)-octadecenoyl,2-(5Z,9Z,12Z)-octadecatrienoyl-sn-glycerol 3-phosphate  (cytosol)
   Genes: CRv4_Au5.s13.g4899.t1

55. phospholipase D (18:1(11Z)/18:2(9Z,12Z))
   H2O + phosphatidylethanolamine (18:1(11Z)/18:2(9Z,12Z)) -> Ethanolamine + H+ + 1-(11Z)-octadecenoyl,2-(9Z,12Z)-octadecadienoyl-sn-glycerol 3-phosphate  (cytosol)
   Genes: CRv4_Au5.s13.g4899.t1

56. CDP-ethanolamine: diacylglycerol ethanolamine phosphotransferase (18:1(9Z)/18:1(9Z))
   1,2-Diacyl-sn-glycerol (1,2-di-(9Z)-octadecenoyl, 18:1(9Z)/18:1(9Z)) + CDPethanolamine -> CMP + H+ + phosphatidylethanolamine (18:1(9Z)/18:1(9Z))  (cytosol)
   Genes: CRv4_Au5.s12.g3833.t1

57. phospholipase A2 (18:1(9Z)/18:1(9Z))
   H2O + phosphatidylethanolamine (18:1(9Z)/18:1(9Z)) -> 1-Acyl-sn-glycero-3-phosphoethanolamine (18:1(9Z)) + H+ + octadecenoate (18:1(9Z))  (cytosol)
   Genes: CRv4_Au5.s10.g155.t1 or CRv4_Au5.s2.g8700.t1 or CRv4_Au5.s3.g10664.t1

58. 1-acylglycerophosphoethanolamine O-acyltransferase (18:1(9Z)/18:1(9Z))
   1-Acyl-sn-glycero-3-phosphoethanolamine (18:1(9Z)) + (9Z)-octadecenoyl-coa -> CoA + phosphatidylethanolamine (18:1(9Z)/18:1(9Z))  (cytosol)
   Genes: CRv4_Au5.s17.g7191.t1 or CRv4_Au5.s3.g10800.t1 or CRv4_Au5.s65.g13657.t1

59. phospholipase D (18:1(9Z)/18:1(9Z))
   H2O + phosphatidylethanolamine (18:1(9Z)/18:1(9Z)) -> Ethanolamine + H+ + 1,2-di-(9Z)-octadecenoyl-sn-glycerol 3-phosphate  (cytosol)
   Genes: CRv4_Au5.s13.g4899.t1

60. 1-acylglycerophosphoethanolamine O-acyltransferase (18:1(9Z)/18:2(9Z,12Z))
   1-Acyl-sn-glycero-3-phosphoethanolamine (18:1(9Z)) + linoleic coenzyme A -> CoA + phosphatidylethanolamine (18:1(9Z)/18:2(9Z,12Z))  (cytosol)
   Genes: CRv4_Au5.s17.g7191.t1 or CRv4_Au5.s3.g10800.t1 or CRv4_Au5.s65.g13657.t1

61. phospholipase A2 (18:1(9Z)/18:2(9Z,12Z))
   H2O + phosphatidylethanolamine (18:1(9Z)/18:2(9Z,12Z)) -> 1-Acyl-sn-glycero-3-phosphoethanolamine (18:1(9Z)) + H+ + linoleic acid (all cis C18:2) n-6  (cytosol)
   Genes: CRv4_Au5.s10.g155.t1 or CRv4_Au5.s2.g8700.t1 or CRv4_Au5.s3.g10664.t1

62. 1-acylglycerophosphoethanolamine O-acyltransferase (18:1(9Z)/18:3(5Z,12Z,15Z))
   1-Acyl-sn-glycero-3-phosphoethanolamine (18:1(9Z)) + pinolenyl-coa -> CoA + phosphatidylethanolamine (18:1(9Z)/18:3(5Z,9Z,12Z))  (cytosol)
   Genes: CRv4_Au5.s17.g7191.t1 or CRv4_Au5.s3.g10800.t1 or CRv4_Au5.s65.g13657.t1

63. phospholipase A2 (18:1(9Z)/18:3(5Z,12Z,15Z))
   H2O + phosphatidylethanolamine (18:1(9Z)/18:3(5Z,9Z,12Z)) -> 1-Acyl-sn-glycero-3-phosphoethanolamine (18:1(9Z)) + H+ + pinolenic acid (18:3(5Z,9Z,12Z))  (cytosol)
   Genes: CRv4_Au5.s10.g155.t1 or CRv4_Au5.s2.g8700.t1 or CRv4_Au5.s3.g10664.t1

64. 1-acylglycerophosphoethanolamine O-acyltransferase (18:1(9Z)/18:4(5Z,9Z,12Z,15Z))
   1-Acyl-sn-glycero-3-phosphoethanolamine (18:1(9Z)) + coniferonyl-coa -> CoA + phosphatidylethanolamine (18:1(9Z)/18:4(5Z,9Z,12Z,15Z))  (cytosol)
   Genes: CRv4_Au5.s17.g7191.t1 or CRv4_Au5.s3.g10800.t1 or CRv4_Au5.s65.g13657.t1

65. phospholipase A2 (18:1(9Z)/18:4(5Z,9Z,12Z,15Z))
   H2O + phosphatidylethanolamine (18:1(9Z)/18:4(5Z,9Z,12Z,15Z)) -> 1-Acyl-sn-glycero-3-phosphoethanolamine (18:1(9Z)) + coniferonic acid (18:4(5Z,9Z,12Z,15Z))  (cytosol)
   Genes: CRv4_Au5.s10.g155.t1 or CRv4_Au5.s2.g8700.t1 or CRv4_Au5.s3.g10664.t1

66. lysophospholipase (18:1(9Z))
   1-Acyl-sn-glycero-3-phosphoethanolamine (18:1(9Z)) + H2O -> sn-Glycero-3-phosphoethanolamine + H+ + octadecenoate (18:1(9Z))  (cytosol)
   Genes: CRv4_Au5.s1.g1012.t1 or CRv4_Au5.s10.g155.t1 or CRv4_Au5.s2.g9006.t1 or CRv4_Au5.s6.g12644.t1

67. phospholipase D (18:1(9Z)/18:4(5Z,9Z,12Z,15Z))
   H2O + phosphatidylethanolamine (18:1(9Z)/18:4(5Z,9Z,12Z,15Z)) -> Ethanolamine + H+ + 1-(9Z)-octadecenoyl,2-(5Z,9Z,12Z,15Z)-octadecatetraenoyl-sn-glycerol 3-phosphate  (cytosol)
   Genes: CRv4_Au5.s13.g4899.t1

68. phospholipase D (18:1(9Z)/18:3(5Z,12Z,15Z))
   H2O + phosphatidylethanolamine (18:1(9Z)/18:3(5Z,9Z,12Z)) -> Ethanolamine + H+ + 1-(9Z)-octadecenoyl,2-(5Z,9Z,12Z)-octadecatrienoyl-sn-glycerol 3-phosphate  (cytosol)
   Genes: CRv4_Au5.s13.g4899.t1

69. phospholipase D (18:1(9Z)/18:2(9Z,12Z))
   H2O + phosphatidylethanolamine (18:1(9Z)/18:2(9Z,12Z)) -> Ethanolamine + H+ + 1-(9Z)-octadecenoyl,2-(9Z,12Z)-octadecadienoyl-sn-glycerol 3-phosphate  (cytosol)
   Genes: CRv4_Au5.s13.g4899.t1

70. 1-acylglycerophosphoethanolamine O-acyltransferase (18:2(9Z,12Z)/18:3(5Z,12Z,15Z))
   1-Acyl-sn-glycero-3-phosphoethanolamine (18:2(9Z,12Z)) + pinolenyl-coa -> CoA + phosphatidylethanolamine (18:2(9Z,12Z)/18:3(5Z,9Z,12Z))  (cytosol)
   Genes: CRv4_Au5.s17.g7191.t1 or CRv4_Au5.s3.g10800.t1 or CRv4_Au5.s65.g13657.t1

71. phospholipase A2 (18:2(9Z,12Z)/18:3(5Z,12Z,15Z))
   H2O + phosphatidylethanolamine (18:2(9Z,12Z)/18:3(5Z,9Z,12Z)) -> 1-Acyl-sn-glycero-3-phosphoethanolamine (18:2(9Z,12Z)) + H+ + pinolenic acid (18:3(5Z,9Z,12Z))  (cytosol)
   Genes: CRv4_Au5.s10.g155.t1 or CRv4_Au5.s2.g8700.t1 or CRv4_Au5.s3.g10664.t1

72. lysophospholipase (18:2(9Z,12Z))
   1-Acyl-sn-glycero-3-phosphoethanolamine (18:2(9Z,12Z)) + H2O -> sn-Glycero-3-phosphoethanolamine + H+ + linoleic acid (all cis C18:2) n-6  (cytosol)
   Genes: CRv4_Au5.s1.g1012.t1 or CRv4_Au5.s10.g155.t1 or CRv4_Au5.s2.g9006.t1 or CRv4_Au5.s6.g12644.t1

73. phospholipase D (18:2(9Z,12Z)/18:3(5Z,12Z,15Z))
   H2O + phosphatidylethanolamine (18:2(9Z,12Z)/18:3(5Z,9Z,12Z)) -> Ethanolamine + H+ + 1-(9Z,12Z)-octadecadienoyl,2-(5Z,9Z,12Z)-octadecatrienoyl-sn-glycerol 3-phosphate  (cytosol)
   Genes: CRv4_Au5.s13.g4899.t1

Genes: CRv4_Au5.s17.g7191.t1, CRv4_Au5.s3.g10800.t1, CRv4_Au5.s65.g13657.t1, CRv4_Au5.s10.g48.t1, CRv4_Au5.s12.g2861.t1, CRv4_Au5.s3.g10871.t1, CRv4_Au5.s6.g13229.t1, CRv4_Au5.s12.g3833.t1, CRv4_Au5.s1.g2028.t1, CRv4_Au5.s1.g2031.t1, CRv4_Au5.s10.g86.t1, CRv4_Au5.s2.g9247.t1, CRv4_Au5.s13.g4614.t1, CRv4_Au5.s16.g6730.t1, CRv4_Au5.s16.g6731.t1, CRv4_Au5.s17.g7043.t1, CRv4_Au5.s3.g11213.t1, CRv4_Au5.s1.g1012.t1, CRv4_Au5.s10.g155.t1, CRv4_Au5.s2.g9006.t1, CRv4_Au5.s6.g12644.t1, CRv4_Au5.s12.g3844.t1, CRv4_Au5.s16.g6229.t1, CRv4_Au5.s17.g7064.t1, CRv4_Au5.s3.g10824.t1, CRv4_Au5.s6.g13523.t1, CRv4_Au5.s7.g14133.t1, CRv4_Au5.s11.g2527.t1, CRv4_Au5.s13.g5152.t1, CRv4_Au5.s1.g1737.t1, CRv4_Au5.s13.g4871.t1, CRv4_Au5.s2.g8700.t1, CRv4_Au5.s3.g10664.t1, CRv4_Au5.s13.g4899.t1, CRv4_Au5.s1.g1730.t1